One subsystem of AAA278O22 (celawson87/reverseEcology), a genome-scale metabolic model of an organism or community that the file does not name: 3 reactions and 2 genes.
The model file names no subsystems; reactions are grouped by the subsystem or pathway that their identifiers have in BiGG, VMH, KEGG or MetaCyc, so a group may be only a fragment of its pathway.

1. 5-methyltetrahydrofolate:NADP+ oxidoreductase, EC 1.5.1.20
   NADP + 5-Methyltetrahydrofolate ⇌ NADPH + H+ + 5-10-Methylenetetrahydrofolate  (cytosol)
   Genes: AAA278O22_CDS_1010

2. 5-methyltetrahydrofolate:NAD+ oxidoreductase, EC 1.5.1.20
   NAD + 5-Methyltetrahydrofolate ⇌ NADH + H+ + 5-10-Methylenetetrahydrofolate  (cytosol)
   Genes: AAA278O22_CDS_1010

3. 5-Formyltetrahydrofolate cyclo-ligase (ADP-forming), EC 6.3.3.2
   ATP + 5-Formyltetrahydrofolate → ADP + Phosphate + 5-10-Methenyltetrahydrofolate  (cytosol)
   Genes: AAA278O22_CDS_567

Subsystem: One carbon pool by folate